OptFlux repository model iSS884: genome-scale metabolic model of an organism that the file does not name

The model has 1332 reactions, 1219 metabolites and 884 genes. Metabolites by compartment: cytosol 798, mitochondria 283, peroxisome 78, extracellular 60.

Subsystems (reactions, genes):
- Mitochondrial transport: 106, 20
- Fatty acid biosynthesis: 83, 17
- Purine metabolism: 70, 83
- Exchange reaction: 55, 1
- Transport, plasma membrane: 52, 24
- Fatty acid metabolism: 48, 10
- Aminoacyl-tRNA biosynthesis: 46, 38
- Pyrimidine metabolism: 43, 61
- Sphingolipid metabolism: 43, 12
- Glycerophospholipid metabolism: 41, 33
- Pyruvate metabolism: 34, 52
- N-Glycan biosynthesis: 33, 33
- Steroid biosynthesis: 32, 16
- Cysteine and methionine metabolism: 31, 30
- Nicotinate and nicotinamide metabolism: 26, 12
- Valine, leucine and isoleucine degradation: 25, 16
- Arginine and proline metabolism: 24, 17
- Peroxisomal transport: 23, 4
- Alanine, aspartate and glutamate metabolism: 22, 27
- Inositol phosphate metabolism: 20, 14
- Valine, leucine and isoleucine biosynthesis: 19, 11
- Tryptophan metabolism: 18, 16
- Metabolic pathways: 18, 21
- Folate biosynthesis: 18, 10
- Citrate cycle (TCA cycle): 17, 16
- Glycine, serine and threonine metabolism: 17, 20
- Biosynthesis of very long fatty acids: 17, 3
- Histidine metabolism: 16, 7
- Phenylalanine, tyrosine and tryptophan biosynthesis: 16, 14
- Glutathione metabolism: 16, 22
- Porphyrin and chlorophyll metabolism: 15, 13
- Glycerolipid metabolism: 14, 19
- Pentose phosphate pathway: 14, 18
- Lysine degradation: 13, 14
- Glycolysis / Gluconeogenesis: 13, 19
- Starch and sucrose metabolism: 13, 34
- Pantothenate and CoA biosynthesis: 13, 8
- One carbon pool by folate: 13, 9
- Biosynthesis of unsaturated fatty acids: 12, 11
- Terpenoid backbone biosynthesis: 11, 11
- Fructose and mannose metabolism: 11, 14
- Oxidative phosphorylation: 11, 104
- Riboflavin metabolism: 10, 7
- Lysine biosynthesis: 10, 6
- beta-Alanine metabolism: 9, 11
- Ubiquinone and other terpenoid-quinone biosynthesis: 9, 5
- Amino sugar and nucleotide sugar metabolism: 9, 16
- Glycosylphosphatidylinositol(GPI)-anchor biosynthesis: 9, 20
- Pentose and glucuronate interconversions: 8, 5
- Polyphosphate metabolism: 7, 6
- Glyoxylate and dicarboxylate metabolism: 6, 8
- Thiamine metabolism: 6, 7
- Lipoic acid metabolism: 6, 3
- Sulfur metabolism: 6, 4
- Tyrosine metabolism: 5, 2
- Propanoate metabolism: 4, 3
- Biotin metabolism: 4, 3
- Pyridoxine (vitamin B6) metabolism: 4, 1
- Phenylalanine metabolism: 3, 1
- Degradation of unsatured fatty acids: 3, 2
- Galactose metabolism: 3, 3
- Taurine and hypotaurine metabolism: 3, 12
- Flavonoid biosynthesis: 2, 5
- Nitrogen metabolism: 2, 2
- Ether lipid metabolism: 2, 2
- High-mannose type N-glycan biosynthesis: 2, 3
- general reaction: 2, 2
- Peroxisomal Transport: 2, 0
- Ascorbate and aldarate metabolism: 1, 1
- Synthesis of unsaturated fatty acids: 1, 2
- alpha-Linolenic acid metabolism: 1, 2
- Arachidonic acid metabolism: 1, 2
- Butanoate metabolism: 1, 0
- tRNA Processing: 1, 4
- Transport reaction: 1, 0
- Other glycan degradation: 1, 1
- Synthesis and degradation of ketone bodies: 1, 1
- Biomass: 1, 0
- Tropane, piperidine and pyridine alkaloid biosynthesis: 1, 2
- Steroid hormone biosynthesis: 1, 1
- Glycan biosynthesis: 1, 0
- Modification in tRNA: 1, 1

Biomass reaction Biomass formation: 0.447 L-Glutamine_C5H10N2O3 + 39.92 H2O_H2O + 0.002 Zymosterol_C27H44O + 0.078 AMP_C10H14N5O7P + 0.0388 Ergosterol_C28H44O + 0.0258 L-Ornithine_C5H12N2O2 + 0.009 dAMP_C10H14N5O6P + 0.033 L-Tyrosine_C9H11NO3 + 0.0315 L-Phenylalanine_C9H11NO2 + 0.0002 Lanosterol_C30H50O + 0.0415 L-Cysteine_C3H7NO2S + 0.141 L-Proline_C5H9NO2 + 39.92 ATP_C10H16N5O13P3 + 0.0063 dGMP_C10H14N5O7P + 0.05469 GMP_C10H14N5O8P + 0.0007 Fecosterol_C28H46O + 0.0007 Episterol_C28H46O + 0.0179 (9Z,12Z,15Z)-Octadecatrienoic acid_C18H30O2 + 0.001 1,2-Diacyl-sn-glycerol 3-phosphate_C5H7O8PR2 + 0.1359 L-Serine_C3H7NO3 + 0.0483 L-Tryptophan_C11H12N2O2 + 0.009 dTMP_C10H15N2O8P + 0.1577 L-Methionine_C5H11NO2S + 0.2 L-Lysine_C6H14N2O2 + 0.0063 dCMP_C9H14N3O7P + 0.0119 Hexadecanoic acid_C16H32O2 + 0.116 Phosphatidylcholine_C10H18NO8PR2 + 0.0199 (9Z)-Octadecenoic acid_C18H34O2 + 0.0043 (9Z)-Hexadecenoic acid_C16H30O2 + 0.138 L-Isoleucine_C6H13NO2 + 0.0218 (9Z,12Z)-Octadecadienoic acid_C18H32O2 + 0.003 1-Phosphatidyl-D-myo-inositol_C11H17O13PR2 + 0.143 L-Histidine_C6H9N3O2 + 1.798 1,3-beta-D-Glucan + 0.178 Glycogen_C24H42O21 + 0.0102 alpha,alpha-Trehalose_C12H22O11 + 0.186 Glycine_C2H5NO2 + 0.0719 L-Asparagine_C4H8N2O3 + 0.1783 L-Arginine_C6H14N4O2 + 0.1 L-Aspartate_C4H7NO4 + 0.0545 CMP_C9H14N3O8P + 0.447 L-Glutamate_C5H9NO4 + 0.496 L-Alanine_C3H7NO2 + 0.0781 UMP_C9H13N2O9P + 0.128 L-Threonine_C4H9NO3 + 0.0799 L-Leucine_C6H13NO2 + 0.001 Phosphatidylserine_C8H12NO10PR2 + 0.166 L-Valine_C5H11NO2 + 0.064 Phosphatidylethanolamine_C7H12NO8PR2 + 0.0029 Octadecanoic acid_C18H36O2 + 0.002 Cardiolipin_C13H18O17P2R4 => 39.92 Orthophosphate_H3PO4 + Biomass + 39.92 ADP_C10H15N5O10P2